iCN718 strain model 470.1345: Reactions with no subsystem
Organism: Acinetobacter baumannii strain 470.1345
67 reactions and 29 genes.

1. Mannose 1 phosphate guanylyltransferase (MAN1PT), EC 2.7.7.13
   GTP C10H12N5O14P3 + H+ + D-Mannose 1-phosphate ⇌ GDP-D-mannose + Diphosphate  (cytosol)

2. EXOPOLYS
   2.794 DTDP-L-rhamnose + 0.265 GDP-D-mannose + 2.117 D-Glucose → 2.794 DTDP C10H13N2O11P2 + 0.265 UDP C9H11N2O12P2  (cytosol)

3. UMP kinase (UMPK), EC 2.7.4.14, 2.7.4.22, 2.7.4.4
   ATP C10H12N5O13P3 + UMP C9H11N2O9P ⇌ ADP C10H12N5O10P2 + UDP C9H11N2O12P2  (cytosol)
   Genes: ABAYE2062 or ABAYE1577

4. Hydroxypyruvate isomerase (HPYRI), EC 5.3.1.22
   Hydroxypyruvate ⇌ 2-Hydroxy-3-oxopropanoate  (cytosol)
   Genes: ABAYE3188

5. L-aspartate oxidase (ASPO1), EC 1.4.3.16, 1.4.3.2
   L-Aspartate + H2O + O2 → Hydrogen peroxide + Ammonium + Oxaloacetate  (cytosol)
   Genes: ABAYE0935

6. Coproporphyrinogen oxidase (O2 required) (CPPPGO), EC 1.3.3.3
   Coproporphyrinogen III + 2 H+ + O2 → 2 CO2 + 2 H2O + Protoporphyrinogen IX  (cytosol)
   Genes: ABAYE0378

7. Acetate transporter (ACtr)
   Acetate [extracellular space] → Acetate [cytosol]

8. Inorganic phosphate exchange, diffusion (PIt)
   Phosphate [cytosol] → Phosphate [extracellular space]
   Genes: ABAYE2820

9. 2-dehydro-3-deoxy-phosphogluconate aldolase (DDPGA), EC 4.1.3.16, 4.1.3.42
   4 Hydroxy 2 oxoglutarate C5H4O6 ⇌ Glyoxylate + Pyruvate  (cytosol)
   Genes: ABAYE3280

10. Glycolate dehydrogenase (NAD) (GLYCLTDx), EC 1.1.1.26, 1.1.1.29, 1.1.1.79
   Glyoxylate + H+ + NADH ⇌ Glycolate C2H3O3 + NAD+  (cytosol)

11. Glycolate dehydrogenase (NADP) (GLYCLTDy), EC 1.1.1.79
   Glyoxylate + H+ + NADPH ⇌ Glycolate C2H3O3 + NADP+  (cytosol)

12. Methylisocitrate lyase (MCITL2), EC 4.1.3.30
   Methylisocitrate ⇌ Pyruvate + Succinate  (cytosol)
   Genes: ABAYE3793

13. Acetolactate synthase (step 2) (ACLSb)
   2-(alpha-Hydroxyethyl)thiamine diphosphate + Pyruvate → (S)-2-Acetolactate + Thiamine diphosphate  (cytosol)
   Genes: (ABAYE2836 or ABAYE3239 or ABAYE3240) or ABAYE1030 or ABAYE0157 or (ABAYE1947 and ABAYE1948)

14. PDC
   2-(alpha-Hydroxyethyl)thiamine diphosphate ⇌ Acetaldehyde + Thiamine diphosphate  (cytosol)
   Genes: ABAYE1030

15. GGTP1
   5-l-glutamyl-peptide + Taurine C2H7NO3S → 5-l-glutamyl-taurine + Peptide  (cytosol)
   Genes: ABAYE2905

16. GGTP2
   5-l-glutamyl-peptide + Se-methylselenocysteine → Gamma-gamma-se-methylselenocysteine + Peptide  (cytosol)
   Genes: ABAYE2905

17. (3R)-3-Hydroxybutanoyl-CoA hydro-lyase (HBCHLR), EC 4.2.1.55
   (R)-3-Hydroxybutyryl-CoA ⇌ Crotonoyl-CoA + H2O  (cytosol)
   Genes: ABAYE2836 or ABAYE3239 or ABAYE3240

18. Valine transaminase (VALTA), EC 2.6.1.42, 2.6.1.6
   2-Oxoglutarate + L-Valine ⇌ 3-Methyl-2-oxobutanoate + L-Glutamate  (cytosol)
   Genes: ABAYE0483

19. PROTEIN
   0.488 L-Alanine + 0.281 L-Arginine + 0.229 L-Asparagine + 0.229 L-Aspartate + 40 ATP C10H12N5O13P3 + 0.087 L-Cysteine + 0.25 L-Glutamine + 0.25 L-Glutamate + 0.582 Glycine + 0.09 L-Histidine + 0.276 L-Isoleucine + 0.428 L-Leucine + 0.326 L-Lysine + 0.146 L-Methionine + 0.176 L-Phenylalanine + 0.21 L-Proline + 0.205 L-Serine + 0.241 L-Threonine + 0.054 L-Tryptophan + 0.131 L-Tyrosine + 0.402 L-Valine → 40 ADP C10H12N5O10P2 + 40 Phosphate + protein  (cytosol)

20. MTAM_1
   5-Formyltetrahydrofolate + 2 H+ ⇌ H2O + 5,10-Methenyltetrahydrofolate  (cytosol)

21. Sodium transport (uniport) (NAt)
   Sodium [extracellular space] ⇌ Sodium [cytosol]

22. O2 transport  diffusion (O2t)
   O2 [extracellular space] ⇌ O2 [cytosol]

23. Undecaprenyl diphosphate synthase (UDCPDPS), EC 2.5.1, 2.5.1.31, 2.5.1.
   Farnesyl diphosphate + 8 Isopentenyl diphosphate → 8 Diphosphate + Undecaprenyl diphosphate  (cytosol)

24. 4-(cytidine 5'-diphospho)-2-C-methyl-D-erythritol kinase (CDPMEK), EC 2.7.1.148
   4-(cytidine 5'-diphospho)-2-C-methyl-D-erythritol + ATP C10H12N5O13P3 → 2-phospho-4-(cytidine 5'-diphospho)-2-C-methyl-D-erythritol + ADP C10H12N5O10P2 + H+  (cytosol)

25. Isopentenyl-diphosphate D-isomerase (IPDDI), EC 5.3.3.2
   Isopentenyl diphosphate → Dimethylallyl diphosphate  (cytosol)

26. 1-hydroxy-2-methyl-2-(E)-butenyl 4-diphosphate reductase (dmpp) (DMPPS), EC 1.17.1.2
   1-hydroxy-2-methyl-2-(E)-butenyl 4-diphosphate + H+ + NADH → Dimethylallyl diphosphate + H2O + NAD+  (cytosol)

27. ATP synthase (four protons for one ATP) (ATPS4r), EC 3.6.3.14
   ADP C10H12N5O10P2 [cytosol] + 4 H+ [extracellular space] + Phosphate [cytosol] ⇌ ATP C10H12N5O13P3 [cytosol] + H2O [cytosol] + 3 H+ [cytosol]

28. PYR5CD2
   1-Pyrroline-5-carboxylate + 2 H2O + NADP+ → L-Glutamate + H+ + NADH  (cytosol)

29. L arabinoase extracellular transport (ARAB_Lt)
   L-Arabinose [extracellular space] → L-Arabinose [cytosol]

30. D-galactose transport via ABC system (GALabc), EC 3.6.3.17
   ATP C10H12N5O13P3 [cytosol] + D-Galactose [extracellular space] + H2O [cytosol] → ADP C10H12N5O10P2 [cytosol] + D-Galactose [cytosol] + H+ [cytosol] + Phosphate [cytosol]

31. Mannose transport via ABC transporter (MANabc)
   ATP C10H12N5O13P3 [cytosol] + H2O [cytosol] + D-Mannose [extracellular space] → ADP C10H12N5O10P2 [cytosol] + H+ [cytosol] + D-Mannose [cytosol] + Phosphate [cytosol]

32. Glycerol transport via channel (GLYCt)
   Glycerol [cytosol] → Glycerol [extracellular space]

33. D xylose reversible transport (XYLt)
   D-Xylose [extracellular space] → D-Xylose [cytosol]

34. D-ribose transport via ABC system (RIBabc), EC 3.6.3.17
   ATP C10H12N5O13P3 [cytosol] + H2O [cytosol] + D-Ribose [extracellular space] → ADP C10H12N5O10P2 [cytosol] + H+ [cytosol] + Phosphate [cytosol] + D-Ribose [cytosol]

35. L-rhamnose transport (ATP-dependent) (RMNabc)
   ATP C10H12N5O13P3 [cytosol] + H2O [cytosol] + L-Rhamnose [extracellular space] → ADP C10H12N5O10P2 [cytosol] + H+ [cytosol] + Phosphate [cytosol] + L-Rhamnose [cytosol]

36. D-aspartate transport, extracellular (ASPDTDe)
   D-Aspartate [cytosol] → D-Aspartate [extracellular space]

37. Maltotriose transport via ABC system (MALTTRabc), EC 3.6.3
   ATP C10H12N5O13P3 [cytosol] + H2O [cytosol] + Maltotriose C18H32O16 [extracellular space] → ADP C10H12N5O10P2 [cytosol] + H+ [cytosol] + Maltotriose C18H32O16 [cytosol] + Phosphate [cytosol]

38. Inositol transport in via ABC transport (INSTabc)
   ATP C10H12N5O13P3 [cytosol] + H2O [cytosol] + Myo-Inositol [extracellular space] → ADP C10H12N5O10P2 [cytosol] + H+ [cytosol] + Myo-Inositol [cytosol] + Phosphate [cytosol]

39. Propionate transport inout via proton symport (PPAt6)
   H+ [extracellular space] + Propionate (n-C3:0) [extracellular space] → H+ [cytosol] + Propionate (n-C3:0) [cytosol]

40. D malate transport in via proton symport (MAL_Dt2)
   H+ [extracellular space] + D-Malate [extracellular space] → H+ [cytosol] + D-Malate [cytosol]

41. Pyruvate transport in via proton symport (PYRt2)
   H+ [extracellular space] + Pyruvate [extracellular space] → H+ [cytosol] + Pyruvate [cytosol]

42. LACLt2
   L-Lactate [extracellular space] ⇌ L-Lactate [cytosol]
   Genes: ABAYE3799

43. 2-Oxobutanoate transport (transport mechanism unknown - evidence from biolog data) (2OBUT_Et)
   2-Oxobutanoate [extracellular space] ⇌ 2-Oxobutanoate [cytosol]

44. 2-Oxobutanoate formate lyase (OBTFL), EC 2.3.1, 2.3.1.54
   2-Oxobutanoate + CoA → Formate + Propanoyl-CoA  (cytosol)

45. GAR transformylase-T (GART), EC 2.1.2, 2.1.2.-
   ATP C10H12N5O13P3 + Formate + N1-(5-Phospho-D-ribosyl)glycinamide → ADP C10H12N5O10P2 + N2-Formyl-N1-(5-phospho-D-ribosyl)glycinamide + H+ + Phosphate  (cytosol)
   Genes: ABAYE2179

46. FGFT
   N2-Formyl-N1-(5-phospho-D-ribosyl)glycinamide + 3 H+ + 5,6,7,8-Tetrahydrofolate → N1-(5-Phospho-D-ribosyl)glycinamide + H2O + 5,10-Methenyltetrahydrofolate  (cytosol)
   Genes: ABAYE0888 or ABAYE2179

47. Purine-nucleoside phosphorylase (Adenosine) (PUNP1), EC 2.4.2.1
   Adenosine + Phosphate ⇌ Adenine + Alpha-D-Ribose 1-phosphate  (cytosol)
   Genes: ABAYE0062

48. Glycine oxidase (GLYO1), EC 1.4.3.19, 1.4.3.3
   Glycine + H2O + O2 → Glyoxylate + Hydrogen peroxide + Ammonium  (cytosol)
   Genes: ABAYE2910

49. HPOXR
   2 Hydrogen peroxide → 2 H2O + 2 O2  (cytosol)

50. Methyl cis aconitase (MCA)
   2-Methylcitrate → Methylisocitrate  (cytosol)

51. 3-oxopropionyl-CoA:NAD+ oxidoreductase (OCDOR)
   H+ + Malonyl CoA C24H33N7O19P3S + NADPH → 3-oxopropionyl-CoA + H2O + NADP+  (cytosol)

52. 3-hydroxypropionyl-CoA:NADP+ oxidoreductase (HPCOR), EC 1.1.1.-
   3-oxopropionyl-CoA + H+ + NADPH → 3-Hydroxypropionyl-CoA + NADP+  (cytosol)

53. Citrate lyase (CITL), EC 4.1.3.6
   Citrate → Acetate + Oxaloacetate  (cytosol)

54. GLCD
   D-Glucose + NADP+ → D-Gluconate + NADPH  (cytosol)
   Genes: ABAYE0351

55. ARApts
   Phosphoenolpyruvate [cytosol] + D-Xylose [extracellular space] → Pyruvate [cytosol] + D-Xylulose 5-phosphate [cytosol]

56. XYLpts
   D-Xylose [extracellular space] → D-Xylulose 5-phosphate [cytosol]

57. Nitrite transport, extracellular (NARK)
   Nitrite [extracellular space] → Nitrite [cytosol]
   Genes: ABAYE1150 or ABAYE1725 or ABAYE1768 or ABAYE1785

58. DNA
   4.4 ATP C10H12N5O13P3 + 0.987 DATP C10H12N5O12P3 + 0.631 DCTP C9H12N3O13P3 + 0.631 DGTP C10H12N5O13P3 + 0.987 DTTP C10H13N2O14P3 → 4.4 ADP C10H12N5O10P2 + 4.4 Phosphate + 3.237 Diphosphate  (cytosol)

59. Dna sink transport reaction (DNADRAIN)
   →

60. RNA
   2.045 ATP C10H12N5O13P3 + 0.686 CTP C9H12N3O14P3 + 0.92 GTP C10H12N5O14P3 + 0.689 UTP C9H11N2O15P3 → 1.25 ADP C10H12N5O10P2 + 1.25 Phosphate + 3.091 Diphosphate + RNA c  (cytosol)

61. CAV
   0.163 CoA + 0.159 FAD + 0.274 FMN C17H19N4O9P + 0.405 Menaquinone 8 + 0.188 NAD+ + 0.168 NADP+ + 0.739 Pyridoxine + 0.281 5,6,7,8-Tetrahydrofolate → Cav c  (cytosol)

62. PHOSPHOLIPID
   0.12 2-Acyl-sn-glycero-3-phosphoethanolamine (n-C16:0) + 0.168 Cardiolipin (tetrahexadecanoyl, n-C16:0) + 0.548 Phosphatidylethanolamine (dihexadecanoyl, n-C16:0) + 0.302 Phosphatidylglycerol (dihexadecanoyl, n-C16:0) → Phospholipid c  (cytosol)

63. LIPIDS
   0.157 Beta hydroxy dodecanoic acid + 0.058 Decanoyl acyl carrier protein + 0.185 Dodecanoyl-ACP + 0.067 Heptadecanoyl-ACP + 0.06 Heptadecenoyl-ACP + 1.082 Hexanoyl acyl carrier protein + 0.74 Hexadecenoyl-ACP + 0.032 Octanoyl acyl carrier protein + 1.443 Octadecenoyl-ACP + 0.012 Pentadecanoyl-ACP + 0.013 Tetradecanoyl-ACP → 3.692 Acyl carrier protein + Lipids c  (cytosol)

64. LPS_1
   0.079 Beta hydroxy dodecanoic acid + 0.071 Beta hydroxy tetradecanoic acid + 0.037 Dodecanoyl-ACP + 0.018 DTDP-L-rhamnose + 0.821 D-Glucose + 0.014 Hexanoyl acyl carrier protein + 0.182 3-Deoxy-D-manno-2-octulosonate + 0.009 Octanoyl acyl carrier protein + 0.008 Octadecenoyl-ACP + 0.255 UDP N acetyl D galactosamine C17H25N3O17P2 + 0.365 UDP-N-acetyl-D-glucosamine + 0.656 UDPgalactose → 0.068 Acyl carrier protein + 0.068 DTDP C10H13N2O11P2 + Lps c + 1.276 UDP C9H11N2O12P2  (cytosol)

65. 5-methyltetrahydropteroyltriglutamate methyltransferase (MHPGLUT2)
   S-Adenosyl-L-homocysteine + H+ + 5 Methyltetrahydropteroyltri L glutamate C25H36N8O12 → S-Adenosyl-L-methionine + Tetrahydropteroyltri L glutamate C24H34N8O12  (cytosol)

66. ABAH
   2-Octaprenyl-3-methyl-6-methoxy- 1,4-benzoquinol + S-Adenosyl-L-methionine ⇌ S-Adenosyl-L-homocysteine + H+ + Ubiquinone-8  (cytosol)
   Genes: ABAYE3834

67. Homocysteine S-methyltransferase (HCYSMT), EC 2.1.1, 2.1.1.10
   S-Adenosyl-L-methionine + L-Homocysteine → S-Adenosyl-L-homocysteine + H+ + L-Methionine  (cytosol)
   Genes: ABAYE2871